Pathway: Bacterial secretion system - Leptospira biflexa serovar Patoc Patoc 1 (Ames)
KEGG pathway lbf03070
Organism: Leptospira biflexa serovar Patoc Patoc 1 (Ames) (Prokaryotes > Bacteria > Spirochaetota > Leptospira)
Projected from a reference pathway through KEGG orthologs, so not all of it need apply to this organism.
Class: Environmental Information Processing > Membrane transport

[Genes]
LBF_0349: TolC-related outermembrane protein [K12340]
LBF_0955: TolC-like outer membrane protein [K12340]
LBF_1731: TolC-like outer membrane efflux protein [K12340]
LBF_2005: TolC-like protein [K12340]
LBF_2925: TolC-related protein [K12340]
LBF_0348: Permease and ATP-binding protein of an ABC transporter complex [K11004]
gspD (LBF_1625): Type II secretory pathway component, protein [K02453]
gspC (LBF_1624): Type II secretory pathway component, protein [K02452]
